Exchange and demand reactions in an organism or community that the file does not name
Subsystem of NT5020 (franciscozorrilla/melanie_screen_GEMs), a genome-scale metabolic model of an organism or community that the file does not name. It holds 261 reactions.

Boundary reactions, extracellular space, both ways: (R)-Propane-1,2-diol; (S)-Propane-1,2-diol; D-Glucose; H2O; 1,4-alpha-D-glucan; 2',3'-Cyclic AMP; 2',3'-Cyclic CMP; 2',3'-Cyclic GMP; 2',3'-Cyclic UMP; Meso-2,6-Diaminoheptanedioate; 2-Dehydro-D-gluconate; H+; 2 Hydroxymethyl phenol; 2-Oxobutanoate; 2-Phosphoglycolate; L-Leucine; 3'-AMP; 3'-cmp; 3'-GMP; 3 Hydroxyphenylacetic acid; 3-Hydroxypropanoate; 3-Methylbutanoic acid; L-alanine-D-glutamate-meso-2,6-diaminoheptanedioate; 3'-UMP; 4-Aminobenzoate; 4-Hydroxybenzaldehyde; 4-Hydroxy-benzyl alcohol; L-Alanine; 4-Hydroxy-L-threonine; Chloride; L-alanine-D-glutamate-meso-2,6-diaminoheptanedioate-D-alanine; 5-Methylthio-D-ribose; 6-Phospho-D-gluconate; Acetaldehyde; N-Acetyl-D-galactosamine 1-phosphate; N-Acetyl-D-glucosamine 1-phosphate; N-Acetyl-D-glucosamine; Choline; N-Acetylneuraminate; Phosphate; O-Acetyl-L-serine; R Acetoin; Adenosine; Inosine; Ammonium; Adenine; 2-Oxoglutarate; D-Alanyl-D-alanine; L-Asparagine; L-Cysteine; D-Alanine; L-Glutamine; Glycine; L-Serine; L-Threonine; L-Arginine; AMP; Cys-Gly; Maltose; Maltotriose; Starch n=1200 repeat units (300 repeat units amylose, 900 repeat units amylopectin, corresponds to potatoe starch); Amylose (n=300 repeat units, alpha-1,4-glc); N-Acetyl-D-glucosamine(anhydrous)N-Acetylmuramic acid; D Arabinose; Fe3+; L-Lysine; Ornithine; L-Phenylalanine; Arsenite; Arsenate; Potassium; L-Proline; Cellobiose; Methanol; Butanol; Butyrate (n-C4:0); Benzoate; Calcium; Cellulose (n=6 repeating units); Cellulose (n=4 repeating units); Choline sulfate; N,N'-diacetylchitobiose; Citrate; Magnesium; Mn2+; Co2+; Zinc; Succinate; Formate; Cold adapted KDO(2)-lipid (A); Oxalate; CMP; CO2; Coenzyme A; Core oligosaccharide lipid A; Cytosine; Cu2+; Cu+; O2; L-Cystathionine; L-Glutamate; Cytidine; Deoxyadenosine; Deoxyinosine; DAMP; Decanoate (n-C10:0); DCMP; Deoxycytidine; DGMP; Deoxyguanosine; 2-3-dihydroxybenzoylserine trimer; DIMP; Dimethyl sulfide; Dimethyl sulfoxide; Deoxyribose; D-Serine; DTMP; DUMP; Deoxyuridine; Phosphoethanolamine KDO(2)-lipid (A); D-Galacturonate; Hexadecanoate (n-C16:0); Octadecanoate (n-C18:0); Tetradecanoate (n-C14:0); Ethanolamine; H2; Formaldehyde; Fe2+; Fe(III)dicitrate; Enterochelin; Fe-enterobactin; Ferroxamine; Ferroxamine minus Fe(3); Folate; D-Fructose; D-Glucose 1-phosphate; Sn-Glycero-3-phosphoethanolamine; Glycerophosphoglycerol; Glycerophosphoserine; Alpha-D-Galactose 1-phosphate; D-Galactose; Beta D-Galactose; L-Galactonate; Galactomannan(n=4 repeat units mannose, alpha-1,4 man); Galactomannan (n=600 repeat units mannose, alpha-1,4 man); Galactomannan(n=6 repeat units mannose, alpha-1,4 man); Galactitol; Reduced glutathione; D-Gluconate; Glucomannan (n=4 repeat units, glc beta-1,4 man).

Boundary reactions, extracellular space, both ways: Glucomannan (n=600 repeat units, glc beta-1,4 man); Glucomannan (n=6 repeat units, glc beta-1,4 man); D-Glucuronate 1-phosphate; D-Glucuronate; Beta-1,3/1,4-glucan (Barley, n=6, Glc beta1->3,4 Glc); Beta-1,3/1,4-glucan (Barley, n=4, Glc beta1->3,4 Glc); Glycerol 3-phosphate; Glycine betaine; Glycolate; Glycogen (n=1500 repeat units) (glc alpha 1,4/6 glc); Glycogen; Glycerol; 4-Amino-4-deoxy-L-arabinose modified core oligosaccharide lipid A (G. metallireducens, variant 2); GMP; Guanosine; Oxidized glutathione; Hydrogen peroxide; Guanine; Hydrogen sulfide; Protoheme; L-Histidine; 4-Hydroxyphenylacetate; Hexanoate (n-C6:0); Isobutyrate; L-Isoleucine; IMP; Indole; Myo-Inositol; KDO(2)-lipid IV(A); Lactose; L-alanine-D-glutamate; L-alanine-L-glutamate; KDO(2)-lipid (A); Laminaribiose; Maltohexaose; Maltopentaose; D-Mannose; Melibiose; L-Methionine; L Methionine S oxide; L methionine R oxide; Molybdate; Undecaprenyl-diphospho-N-acetylmuramoyl-(N-acetylglucosamine)-L-ala-D-glu-meso-2,6-diaminopimeloyl-D-ala-D-ala; Methanesulfonate; Nitrous oxide; Nitrogen; Nicotinate; NMN; Nicotinamide; Nitrite; Nitrate; Nitric oxide; Uridine; (O16 antigen)x4 core oligosaccharide lipid A; Undecaprenyl diphosphate galactose-rhamnose-mannose-abequose-acetyl; Octanoate (n-C8:0); Phenylacetic acid; Phthiocerol dimycocerosate A (Mtb); (R)-Pantothenate; Propanal; Propionate (n-C3:0); L-Prolinylglycine; O-Phospho-L-serine; Putrescine; Pullulan (n=1200 repeat units, alpha-1,4 and alph-1,6 bounds); Pyridoxamine; Pyridoxine; UDPglucose; Sulfate; L-Valine; Alpha-D-Ribose 5-phosphate; Raffinose; Ribitol; Spermidine; UDPgalactose; D-Ribose; Salmochelin-S2-Fe-III; Salmochelin-S2; Salmochelin-S4-Fe-III; Salmochelin-S4; Salmochelin-SX; Salicin; Shikimate; Sulfite; Sulfur; D-tartrate; Thiamin; Thymidine; Thymine; Trimethylamine; Trimethylamine N-oxide; Toluene; Thiosulfate; UDP-N-acetyl-D-glucosamine; UDP-N-acetyl-D-galactosamine; UDP-D-glucuronate; Uracil; Xanthine; Xanthosine 5'-phosphate; Xanthosine; Xylan (4 backbone units, 1 glcur side chain); Xylotriose; D-Xylose; Xylobiose.

Boundary reactions, cytosol, leaves the system: P-Cresol; 4-Hydroxy-benzyl alcohol; 5'-deoxyribose; 4-hydroxy-5-methyl-3(2H)-furanone; Lipoate (protein bound); Molybdate; (2R,4S)-2-methyl-2,3,3,4-tetrahydroxytetrahydrofuran.